One subsystem of Lactobacillus fermentum FTDC8312 (Tjmoutinho/Lactobacillus), a genome-scale metabolic model of Limosilactobacillus fermentum FTDC8312: 48 reactions and 44 genes.
The model file names no subsystems; reactions are grouped by the subsystem or pathway that their identifiers have in BiGG, VMH, KEGG or MetaCyc, so a group may be only a fragment of its pathway.

reaction | equation | compartment | EC | gene rule | PMID
ATP phosphohydrolase (protein-secreting) | H2O + ATP -> ADP + Phosphate + H+ | cytosol | 3.6.1.15, 3.6.1.3, 3.6.1.5 | 1339267_._4_._peg_._484 or 1339267_._4_._peg_._541 | -
guanosine-3',5'-bis(diphosphate) 3'-diphosphohydrolase | H2O + Guanosine 3',5'-bis(diphosphate) -> PPi + GDP | cytosol | 3.1.7.2 | 1339267_._4_._peg_._702 | -
ATP:AMP phosphotransferase | ATP + AMP + H+ <-> 2 ADP | cytosol | 2.7.4.3 | 1339267_._4_._peg_._324 | -
2'-Deoxyguanosine 5'-triphosphate:oxydized-thioredoxin 2'-oxidoreductase | GTP + trdrd -> H2O + dGTP + trdox | cytosol | 1.17.4.2 | 1339267_._4_._peg_._1543 | -
ATP:dGDP phosphotransferase | ATP + dGDP <-> ADP + dGTP | cytosol | 2.7.4.6 | 1339267_._4_._peg_._1581 | -
ATP:deoxyguanosine 5'-phosphotransferase | ATP + Deoxyguanosine <-> ADP + H+ + dGMP | cytosol | 2.7.1.113 | ((1339267_._4_._peg_._1616 or 1339267_._4_._peg_._24) and (1339267_._4_._peg_._1616 or 1339267_._4_._peg_._24)) or (1339267_._4_._peg_._1616 or 1339267_._4_._peg_._24) | -
ATP:(d)GMP phosphotransferase | ATP + H+ + dGMP <-> ADP + dGDP | cytosol | 2.7.4.12, 2.7.4.8 | 1339267_._4_._peg_._115 or 1339267_._4_._peg_._115 | -
Adenosine ribohydrolase | H2O + Adenosine <-> D-Ribose + Adenine | cytosol | 3.2.2.1, 3.2.2.7, 3.2.2.8 | 1339267_._4_._peg_._1061 | -
Xanthosine ribohydrolase | H2O + Xanthosine <-> D-Ribose + XAN | cytosol | 3.2.2.1, 3.2.2.8 | 1339267_._4_._peg_._1061 | -
Inosine ribohydrolase | H2O + Inosine <-> D-Ribose + HYXN | cytosol | 3.2.2.1, 3.2.2.2, 3.2.2.8 | 1339267_._4_._peg_._1061 | -
Guanosine ribohydrolase | H2O + Guanosine <-> D-Ribose + Guanine | cytosol | 3.2.2.1, 3.2.2.8 | 1339267_._4_._peg_._1061 | -
GMP:diphosphate 5-phospho-alpha-D-ribosyltransferase | PRPP + Guanine -> PPi + H+ + GMP | cytosol | 2.4.2.22, 2.4.2.7, 2.4.2.8 | 1339267_._4_._peg_._1324 | -
inosine-5'-phosphate:NADP+ oxidoreductase (aminating) | NADPH + 2 H+ + GMP -> NADP + NH3 + IMP | cytosol | 1.6.6.8, 1.7.1.7 | 1339267_._4_._peg_._922 | -
IMP:L-aspartate ligase (GDP-forming) | GTP + L-Aspartate + IMP -> Phosphate + GDP + 2 H+ + Adenylosuccinate | cytosol | 6.3.4.4 | 1339267_._4_._peg_._923 | -
N6-(1,2-dicarboxyethyl)AMP AMP-lyase (fumarate-forming) | Adenylosuccinate <-> AMP + Fumarate | cytosol | 4.3.2.2 | 1339267_._4_._peg_._1180 or 1339267_._4_._peg_._1180 | -
1-(5'-Phosphoribosyl)-5-amino-4-(N-succinocarboxamide)-imidazole AMP-lyase | SAICAR <-> H+ + Fumarate + AICAR | cytosol | 4.3.2.2 | 1339267_._4_._peg_._1180 or 1339267_._4_._peg_._1180 | -
10-Formyltetrahydrofolate:5'-phosphoribosyl-5-amino-4-imidazolecarboxamide formyltransferase | 10-Formyltetrahydrofolate + AICAR <-> Tetrahydrofolate + FAICAR | cytosol | 2.1.2.3 | 1339267_._4_._peg_._1190 and 1339267_._4_._peg_._1190 | -
10-Formyltetrahydrofolate:5'-phosphoribosylglycinamide formyltransferase | 10-Formyltetrahydrofolate + GAR <-> H+ + Tetrahydrofolate + N-Formyl-GAR | cytosol | 2.1.2.2 | 1339267_._4_._peg_._1189 or 1339267_._4_._peg_._1189 | -
5'-Phosphoribosylformylglycinamide:L-glutamine amido-ligase (ADP-forming) | H2O + ATP + L-Glutamine + N-Formyl-GAR -> ADP + Phosphate + L-Glutamate + H+ + 5'-Phosphoribosylformylglycinamidine | cytosol | 6.3.5.3 | 1339267_._4_._peg_._1184 and 1339267_._4_._peg_._1185 and 1339267_._4_._peg_._1186 | -
2-(Formamido)-N1-(5-phosphoribosyl)acetamidine cyclo-ligase (ADP-forming) | ATP + 5'-Phosphoribosylformylglycinamidine <-> ADP + Phosphate + H+ + AIR | cytosol | 6.3.3.1 | 1339267_._4_._peg_._1188 or 1339267_._4_._peg_._1188 | -
IMP 1,2-hydrolase (decyclizing) | H2O + IMP <-> FAICAR | cytosol | 2.1.2.3, 3.5.4.10 | 1339267_._4_._peg_._1190 and 1339267_._4_._peg_._1190 | -
IMP:NAD+ oxidoreductase | H2O + NAD + IMP <-> NADH + H+ + XMP | cytosol | 1.1.1.205 | 1339267_._4_._peg_._1263 | -
ATP:GMP phosphotransferase | ATP + H+ + GMP <-> ADP + GDP | cytosol | 2.7.4.8 | 1339267_._4_._peg_._115 or 1339267_._4_._peg_._115 | -
Guanine aminohydrolase | H2O + H+ + Guanine -> NH3 + XAN | cytosol | 3.5.4.3 | 1339267_._4_._peg_._1588 | -
XMP:pyrophosphate phosphoribosyltransferase | PRPP + XAN -> PPi + H+ + XMP | cytosol | 2.4.2.22, 2.4.2.8 | 1339267_._4_._peg_._1324 or 1339267_._4_._peg_._308 | -
IMP:diphosphate phospho-D-ribosyltransferase | PRPP + HYXN -> PPi + H+ + IMP | cytosol | 2.4.2.8 | 1339267_._4_._peg_._1324 | -
AMP:diphosphate phospho-D-ribosyltransferase | PRPP + Adenine -> PPi + AMP + H+ | cytosol | 2.4.2.7, 2.4.2.8 | 1339267_._4_._peg_._1415 or 1339267_._4_._peg_._994 | -
5-phosphoribosylamine:diphosphate phospho-alpha-D-ribosyltransferase (glutamate-amidating) | H2O + L-Glutamine + PRPP -> PPi + L-Glutamate + H+ + 5-Phosphoribosylamine | cytosol | 2.4.2.14 | 1339267_._4_._peg_._1187 | -
5-Phospho-D-ribosylamine:glycine ligase (ADP-forming) | ATP + Glycine + 5-Phosphoribosylamine -> ADP + Phosphate + H+ + GAR | cytosol | 6.3.4.13 | 1339267_._4_._peg_._1191 | -
ATP:GDP phosphotransferase | ATP + GDP <-> ADP + GTP | cytosol | 2.7.4.6 | 1339267_._4_._peg_._1581 | -
1-(5-Phosphoribosyl)-5-amino-4-carboxyimidazole:L-aspartate ligase (ADP-forming) | ATP + L-Aspartate + 5'-Phosphoribosyl-4-carboxy-5-aminoimidazole -> ADP + Phosphate + H+ + SAICAR | cytosol | 6.3.2.6 | 1339267_._4_._peg_._1183 or 1339267_._4_._peg_._1188 | -
ATP:IDP phosphotransferase | ATP + IDP <-> ADP + ITP | cytosol | 2.7.4.6 | 1339267_._4_._peg_._1581 | -
ADPribose ribophosphohydrolase | H2O + ADPribose -> AMP + 2 H+ + ribose-5-phosphate | cytosol | 3.6.1.-, 3.6.1.13, 3.6.1.21 | 1339267_._4_._peg_._1132 or 1339267_._4_._peg_._390 | -
ATP:deoxyadenosine 5'-phosphotransferase | ATP + Deoxyadenosine <-> ADP + H+ + dAMP | cytosol | 2.7.1.76 | (1339267_._4_._peg_._1616 or 1339267_._4_._peg_._24) and (1339267_._4_._peg_._1616 or 1339267_._4_._peg_._24) | -
ATP:dAMP phosphotransferase | ATP + H+ + dAMP <-> ADP + dADP | cytosol | 2.7.4.11, 2.7.4.3 | 1339267_._4_._peg_._324 | -
ATP:dADP phosphotransferase | ATP + dADP <-> ADP + dATP | cytosol | 2.7.4.6 | 1339267_._4_._peg_._1581 | -
2'-Deoxyadenosine 5'-diphosphate:oxidized-thioredoxin 2'-oxidoreductase | ADP + trdrd -> H2O + dADP + trdox | cytosol | 1.17.4.1 | (1339267_._4_._peg_._1242 or 1339267_._4_._peg_._1391) and (1339267_._4_._peg_._1392 or 1339267_._4_._peg_._811) and (1339267_._4_._peg_._1393 or 1339267_._4_._peg_._1394 or 1339267_._4_._peg_._812) | -
ATP:GTP 3'-diphosphotransferase | ATP + GTP <-> AMP + 2 H+ + Guanosine 5'-triphosphate,3'-diphosphate | cytosol | 2.7.6.5 | 1339267_._4_._peg_._702 or (1339267_._4_._peg_._415 or 1339267_._4_._peg_._492) | -
ATP:adenosine 5'-phosphotransferase | ATP + Adenosine <-> ADP + AMP + H+ | cytosol | 2.7.1.20, 2.7.1.74 | 1339267_._4_._peg_._54 | -
2'-Deoxyguanosine 5'-diphosphate:oxidized-thioredoxin 2'-oxidoreductase | GDP + trdrd -> H2O + dGDP + trdox | cytosol | 1.17.4.1 | (1339267_._4_._peg_._1242 or 1339267_._4_._peg_._1391) and (1339267_._4_._peg_._1392 or 1339267_._4_._peg_._811) and (1339267_._4_._peg_._1393 or 1339267_._4_._peg_._1394 or 1339267_._4_._peg_._812) | -
ATP:carbamate phosphotransferase | ATP + CO2 + NH3 <-> ADP + 2 H+ + Carbamoylphosphate | cytosol | 2.7.2.2 | 1339267_._4_._peg_._791 | -
5-Hydroxyisourate amidohydrolase | H2O + 5-Hydroxyisourate -> H+ + 5-Hydroxy-2-oxo-4-ureido-2,5-dihydro-1H-imidazole-5-carboxylate | cytosol | 3.5.2.17 | 1339267_._4_._peg_._1666 | -
rxn04457 | 5-Hydroxy-2-oxo-4-ureido-2,5-dihydro-1H-imidazole-5-carboxylate -> CO2 + (R)-Allantoin | cytosol | - | - | -
allantoate amidinohydrolase (decarboxylating) | H2O + 2 H+ + Allantoate -> CO2 + NH3 + Ureidoglycine | cytosol | 3.5.3.9 | 1339267_._4_._peg_._526 | -
Ureidoglycine aminohydrolase | H2O + Ureidoglycine <-> NH3 + Ureidoglycolate | cytosol | 3.5.3.-, 3.5.3.26 | 1339267_._4_._peg_._526 | -
(S)-Ureidoglycolate:NADP+ oxidoreductase | NADP + Ureidoglycolate <-> NADPH + H+ + Oxalurate | cytosol | 1.1.1.154 | 1339267_._4_._peg_._527 or 1339267_._4_._peg_._527 | -
(S)-Ureidoglycolate:NAD+ oxidoreductase | NAD + Ureidoglycolate <-> NADH + H+ + Oxalurate | cytosol | 1.1.1.154, 1.1.1.350 | 1339267_._4_._peg_._527 or 1339267_._4_._peg_._527 | -
2'-Deoxyadenosine 5'-triphosphate:oxydized-thioredoxin 2'-oxidoreductase | ATP + trdrd -> H2O + dATP + trdox | cytosol | 1.17.4.2 | 1339267_._4_._peg_._1543 | -

Genes: 1339267_._4_._peg_._1324, 1339267_._4_._peg_._484, 1339267_._4_._peg_._541, 1339267_._4_._peg_._1180, 1339267_._4_._peg_._702, 1339267_._4_._peg_._922, 1339267_._4_._peg_._324, 1339267_._4_._peg_._1543, 1339267_._4_._peg_._527, 1339267_._4_._peg_._1616, 1339267_._4_._peg_._24, 1339267_._4_._peg_._1061, 1339267_._4_._peg_._1415, 1339267_._4_._peg_._994, 1339267_._4_._peg_._1187, 1339267_._4_._peg_._1581, 1339267_._4_._peg_._923, 1339267_._4_._peg_._115, 1339267_._4_._peg_._1183, 1339267_._4_._peg_._1188, 1339267_._4_._peg_._308, 1339267_._4_._peg_._1190, 1339267_._4_._peg_._1132, 1339267_._4_._peg_._390, 1339267_._4_._peg_._526, 1339267_._4_._peg_._1191, 1339267_._4_._peg_._1242, 1339267_._4_._peg_._1391, 1339267_._4_._peg_._1392, 1339267_._4_._peg_._811, 1339267_._4_._peg_._1393, 1339267_._4_._peg_._1394, 1339267_._4_._peg_._812, 1339267_._4_._peg_._415, 1339267_._4_._peg_._492, 1339267_._4_._peg_._1263, 1339267_._4_._peg_._1184, 1339267_._4_._peg_._1185, 1339267_._4_._peg_._1186, 1339267_._4_._peg_._54, 1339267_._4_._peg_._791, 1339267_._4_._peg_._1666, 1339267_._4_._peg_._1588, 1339267_._4_._peg_._1189

Subsystem: Purine metabolism